One subsystem of blankName (saracardoso/Metabolic_Models), a genome-scale metabolic model of Homo sapiens: 1497 reactions.

- H+ [extracellular] + inositol-1-phosphate [extracellular] => H+ [cytosol] + inositol-1-phosphate [cytosol]. Transport of Myo-Inositol 1-Phosphate, Proton Symport, no gene assigned. PMID 8145081. Closed in the default model.
Boundary reactions, extracellular, closed by default: benzo[a]pyrene; naphthalene; aflatoxin B1; trichloroethene; bromobenzene; 7,12-dimethylbenz[a]anthracene; 4-(n-nitrosomethylamino)-1-(3-pyridyl)-1-butanone; 1-nitronaphthalene; 1,1-dichloroethylene; 1,2-dibromoethane; chylomicron; SMCFA-blood-pool; heptylic acid; nonanoic acid; undecylic acid; NEFA blood pool in; VLDL; chylomicron remnant; VLDL remnant; HDL remnant; NEFA blood pool out; phospholipids extracellular pool; PNP; thiamin-P; dihydroneopterin; heparan sulfate proteoglycan; keratan sulfate I, degradation product 1; chondroitin sulfate A (GalNAc4S-GlcA) proteoglycan; chondroitin sulfate E (GalNAc4,6diS-GlcA) proteoglycan; hyaluronan biosynthesis, precursor 1; de-Fuc form of PA6; PA6; disialyl-T antigen; LPL; ADP-ribose; gamma-tocotrienol; chitin-component; 2-acetyl-1-alkyl-sn-glycero-3-phosphocholine; 10-formyl-THF; 10-formyl-THF-glu(5); 10-formyl-THF-glu(6); 10-formyl-THF-glu(7); fatty acid pool; (24R)-24,25-dihydroxycalciol; 4-nitrocatechol; 4-hydroxy-tolbutamide; 4-nitrophenyl-sulfate; 5alpha-dihydrotestosterone-glucuronide; pentaglutamyl-folate(THF); hexaglutamyl-folate(DHF); 6beta-hydroxytestosterone; hexaglutamyl-folate(THF); heptaglutamyl-folate(THF); type III A glycolipid; type IIIAb; N-acetylglucosamine; acetylcholine; sialyl(1,3)-sialyl(2,6)-galactosylgloboside; sialyl(2,3)-sialyl(2,6)-galactosylgloboside; 3,8-LD1; disialylgalactosylgloboside; VI3NeuAc-nLc6Cer; 1-alkyl-2-lysoglycerol-3-phosphocholine; alpha-pinene-oxide; (+)-alpha-pinene; bilirubin-monoglucuronoside; coumarin; deoxyadenosine; deoxyguanosine; digalactosylceramidesulfate; deoxyinosine; deoxyribose; aflatoxin B1-exo-8,9-epoxide; ebastine; hydroxylated-ebastine; 16-glucuronide-estriol; estrone-glucuronide; III3Fuc-nLc6Cer; glycolipid; fucacgalfucgalacglcgalgluside heparan sulfate; IV3NeuAc,III3Fuc-nLc4Cer; IV3Neu5Ac,III4Fuc-Lc4Cer; fucfuc132galacglcgal14acglcgalgluside heparan sulfate; fucfucfucgalacglcgal14acglcgalgluside heparan sulfate; lacto-N-fucopentaosyl-III-ceramide; fucgalfucgalacglcgalgluside heparan sulfate; fucosyl-galactosylgloboside; 6-deoxy-L-galactose; gal-glcnac-gal-globoside; galfuc12gal14acglcgalgluside heparan sulfate; galfucgalacglcgal14acglcgalgluside heparan sulfate; galgalfucfucgalacglcgalacglcgal14acglcgalgluside heparan sulfate; galgalgalthcrm heparan sulfate; (5-L-glutamyl)-L-amino acid; GD1c; GP1c; GP1calpha; GT1a; guanine; 4-hydroxy-17beta-estradiol; umbelliferone; 6-hydroxypaclitaxel; IDP; leukotriene A4; maltotriose; 3-mercaptolactate-cysteine-disulfide; nifedipine; hydroxy-nifedipine; 9-O-acetylated-GD3; 9-O-acetylated-GT3; hydroxide; (1R,2S)-naphthalene 1,2-oxide; [protein]-L-lysine; perillyl alcohol; (S)-3-sulfolactate; sphingosylphosphorylcholine; starch structure 1; starch structure 2; D-tagatose; paclitaxel; thymine; tolbutamide; trehalose; 3,5,3-triiodothyronine-4-sulfate; testosterone glucuronide; testosterone sulfate; tyramine-O-sulfate; UTP; 12-hydroxydodecanoic acid; 14-hydroxytetradecanoic acid; 16-hydroxyhexadecanoic acid; 19-hydroxytestosterone; galactosylglycerol; maltodecaose; phenylacetylglycine; itaconate; ADP-glucose; ADP-mannose; D-ribulose; hyodeoxycholate; glycodeoxycholate; 4-nitrophenyl-phosphate; 5-L-gamma-glutamyl; agmatine; G00022; G00086; N-acetyl-D-mannosamine; spermine dialdehyde; G00040; G00079.
Boundary reactions, extracellular, closed by default: G00082; G00083; V3(NeuAc)2-Gb5Cer; n5m2masn; glcnac-alpha-1,4-core 2; 3-deoxy-D-glycero-D-galacto-2-nonulosonic acid; eumelanin; core 5; core 7; core 8; 4-hydroxyretinoic acid; dolichol; albumin; Fatty Acid 9-Cis-Retinol; ceramide-1P pool; Ley Glycolipid; Leb Glycolipid; glycogenin G4G7; Glycogen, Structure 4 (Glycogenin-1,6-{2[1,4-Glc], [1,4-Glc]}); Glycogen, Structure 5 (Glycogenin-2[1,4-Glc]); (6Z,9Z)-octadecadienoic acid; PE-LD pool; cholesterol-ester pool; cholest-5-ene-3beta,7alpha,24(S)-triol; cholest-5-ene-3beta,7alpha,25-triol; cholest-5-ene-3beta,7alpha,27-triol; 6-[(1S,2R)-1,2-dihydroxy-3-triphosphooxypropyl]-7,8-dihydropterin; CTP; glycerone; dTMP; dTTP; isomaltose; 3-keto-beta-D-galactose; lactose-6-phosphate; gamma-glutamyl-beta-cyanoalanine; gamma-glutamyl-3-aminopropiononitrile; GM1; prostaglandin H2; prostaglandin I2; dTDP; L-3-cyanoalanine; antitrypsin; haptoglobin; plasminogen; prothrombin; MAM00186s; chitobiose; prostaglandin B1; prostaglandin C1; prostaglandin C2; prostaglandin E3; malonyl-CoA; eicosanoyl-CoA; CoA; 3-oxodocosanoyl-CoA; spermine monoaldehyde; spermidine monoaldehyde 2; spermidine dialdehyde; spermidine monoaldehyde 1; maltopentaose; beta-casomorphin; beta-casomorphin (1-6); neocasomorphin; neocasomorphin (1-5); apelin-13; apelin-(1-12); maltoheptaose; maltononaose; kinetensin; kinetensin 1-7; kinetensin 1-8; neuromedin N; neuromedin N(1-4); kinetensin 1-3; kinetensin 4-8; N-acetyl-seryl-aspartyl-lysyl-proline; N-acetyl-seryl-aspartate; lysyl-proline; UDP-galactose; D-galactosyl-N-acylsphingosine; alloxan; alpha-CEHC-glucuronide; 3-carboxy-alpha-chromanol; Malonyl Carnitine; Succinyl Carnitine; Lauroyl Carnitine; Tetradecadienoyl Carnitine; Beta-Glucans; Beta Glucan-Glycocholate Complex; Beta Glucan-Taurocholic Acid Complex; Beta Glucan-Taurodeoxycholic Acid Complex; Gums; Guar Gum-Deoxyxholic Acid Complex; Guar Gum-Glycocholate Complex; Guar Gum-Taurocholic Acid Complex; Leucyl-Glycine; Pectin; Pectin-Deoxycholic Acid Complex; Pectin-Glycocholate Complex; Pectin-Taurocholic Acid Complex; Psyllium; Psillium-Glycocholic Acid Complex; Psyllium-Taurocholic Acid Complex; Psyllium-Taurodeoxycholic Acid Complex; S-Sulfo-L-Cysteine; cysteamine; dephospho-CoA; hypotaurine; phosphopantetheine; pantetheine; 5-methylthioadenosine; AICAR; N-carbamoyl-L-aspartate; 3-ureidopropionate; xanthosine-5-phosphate; orotidine-5-phosphate; 3-Methyl-Thio-Propionate; 3-ureidoisobutyrate; dihydrothymine; Acetyl-L-Lysine; 2-Hydroxyadipic Acid; 19-Hydroxyandrost-4-Ene-3,17-Dione; biliverdin; lipoxin B4; N-acetyl-L-alanine; N-acetyl-L-asparagine; 5,12,20-TriHETE; (9E)-octadecenoylcarnitine; N-formimino-L-glutamate; 20-COOH-LTB4; 20-OH-LTB4; linoleic-carnitine; inositol-1-phosphate; N-acetyl-L-aspartate; N-(omega)-hydroxyarginine; saccharopine; Cia-5,8, Tetradecadienoic Acid; threonate; Acetyl Isoleucine (Chemspider Id: 9964364); N-Acetylleucine; Acetylhomoserine; Phenylacetylglycine_phacgly; N-acetyl-L-glutamate; Glycerol 2-Phosphate; L-cysteate; OAA; Phenyllactate; P-Cresol; P-Cresol Sulfate; Alanyl-Arginyl-Cysteine.
Boundary reactions, extracellular, closed by default: Alanyl-Arginyl-Glycine; Alanyl-Asparaginyl-Leucine; Alanyl-Glycyl-Lysine; Alanyl-Histidyl-Alanine; Alanyl-Lysine-Threonine; Arginyl-Alanyl-Alanine; Arginyl-Alanine-Phenylalanine; Arginyl-Alanyl-Threonine; Arginyl-Arginine; Arginyl-Arginyl-Lysine; Arginyl-Arginyl-Metheonine; Arginyl-Cystinyl-Glycine; Arginyl-Cystinyl-Serine; Arginyl-Glutamyl-Glutamate; Arginyl-Glutamyl-Proline; Arginyl-Glycyl-Glycine; Arginyl-Histidyl-Threonine; Arginyl-Leucyl-Phenylalanine; Arginyl-Lysyl-Aspartate; Arginyl-Phenylalanine-Arginine; Arginyl-Prolyl-Methionine; Arginyl-Prolyl-Threonine; Arginyl-Seryl-Serine; Argtyrval; Arginyl-Valyl-Cysteine; Arginyl-Valyl-Tryptophan; Asparaginyl-Asparaginyl-Arginine; Asparaginyl-Cysteinyl-Cysteine; Asparaginyl-Methionyl-Proline; Asparaginyl-Phenylalanyl-Aspartate; Asparaginyl-Phenylalanyl-Cysteine; Asparaginyl-Tyrosyl-Glycine; Asparaginyl-Tyrosyl-Phenylalanine; Asparaginyl-Tyrosyl-Threonine; Asparaginyl-Alanyl-Arginine; Aspartyl-Asparaginyl-Glutamate; Aspartyl-Glutamate; Aspartyl-Glutamyl-Proline; Aspartyl-Glutamyl-Tryptophan; Aspartyl-Histidyl-Cysteine; Aspartyl-Histidyl-Proline; Aspartyl-Lysyl-Glutamate; Aspartyl-Lysyl-Histidine; Aspartyl-Methionyl-Aspartate; Aspartyl-Prolyl-Lysine; Aspartyl-Valyl-Asparagine; Cystyl-Asparaginyl-Methionine; Cystyl-Aspartyl-Phenylalanine; Cystyl-Cysteine; Cystyl-Glutaminyl-Methionine; Cystyl-Glutamyl-Histidine; Cystyl-Glutamyl-Tryptophan; Cystyl-Leucyl-Threonine; Cystyl-Seryl-Methionine; Cystyl-Tyrosyl-Asparagine; Glutaminyl-Asparaginyl-Glutamine; Glutaminyl-Histidyl-Histidine; Glutaminyl-Histidyl-Lysine; Glutaminyl-Lysyl-Lysine; Glutaminyl-Lysyl-Tryptophan; Glutaminyl-Prolyl-Glutamate; Glutaminyl-Tryptophanyl-Glutamate; Glutaminyl-Tyrosyl-Leucine; Glutaminyl-Arginyl-Leucine; Glutamyl-Glutamate; Glutamyl-Isoleucyl-Lysine; Glutamyl-Leucine; Glutamyl-Methionine; Glutamyl-Methioninyl-Histidine; Glutamyl-Threonine; Glutamyl-Threonyl-Lysine; Glycyl-Histidyl-Asparagine; Glycyl-Histidyl-Lysine; Glycyl-Lysyl-Cysteine; Glycyl-Lysyl-Phenylalanine; Glycyl-Tyrosyl-Lysine; Glycyl-Valyl-Histidine; Histidyl-Arginyl-Cysteine; Histidyl-Arginyl-Serine; Histidyl-Aspartate; Histidyl-Cystyl-Cysteine; Histidyl-Glutaminyl-Alanine; Histidyl-Glutamate; Histidyl-Glutamyl-Glutamine; Histidyl-Lysyl-Lysine; Histidyl-Histidyl-Lysine; Histidyl-Lysyl-Alanine; Histidyl-Lysyl-Glutamate; Histidyl-Lysyl-Isoleucine; Histidyl-Lysyl-Threonine; Histidyl-Lysyl-Valine; Histidyl-Methionine; Histidyl-Methionyl-Glutamine; Histidyl-Phenylalanyl-Arginine; Histidyl-Prolyl-Lysine; Histidyl-Tryptophanyl-Histidine; Isoleucyl-Arginyl-Isoleucine; Isoleucyl-Asparaginyl-Histidine; Isolecyl-Aspartate; Isolecyl-Glutaminyl-Glutamate; Isolecyl-Glycyl-Arginine; Isolecyl-Prolyl-Lysine; Isolecyl-Seryl-Arginine; Isolecyl-Tryptophanyl-Tyrosine; Leucyl-Alanyl-Arginine; Leucyl-Asparaginyl-Aspartate; Leucyl-Aspartyl-Lysine; Leucyl-Leucyl-Tryptophan; Leucyl-Proline; Leucyl-Prolyl-Arginine; Leucyl-Seryl-Tryptophan; Leucyl-Tryptophan; Leucyl-Tryptophanyl-Arginine; Leucyl-Tyrosyl-Tyrosine; Leucyl-Valine; Lysyl-Arginyl-Leucine; Lysyl-Cysteinyl-Histidine; Lysyl-Glutaminyl-Phenylalanine; Lysyl-Lysyl-Lysine; Lysyl-Phenylalanyl-Isoleucine; Lysyl-Tryptophanyl-Arginine; Lysyl-Tyrosyl-Isoleucine; Lysyl-Valyl-Phenylalanine; Lysyl-Valyl-Tryptophan; Methionyl-Arginyl-Leucine; Methionyl-Asparaginyl-Tyrosine; Methionyl-Glutaminyl-Tyrosine; Methionyl-Glycyl-Arginine; Methionyl-Histidyl-Lysine; Methionyl-Methionyl-Isoleucine; Methionyl-Phenylalanyl-Arginine; Methionyl-Tryptophanyl-Phenylalanine; Phenylalanyl-Asparaginyl-Methionine; Phenylalanyl-Aspartate; Phenylalanyl-Glutaminyl-Phenylalanine; Phenylalanyl-Leucine; Phenylalanyl-Leucyl-Aspartate; Phenylalanyl-Leucyl-Histidine; Phenylalanyl-Lysyl-Alanine; Phenylalanyl-Lysyl-Proline; Phenylalanyl-Phenylalanine; Phenylalanyl-Phenylalaninyl-Asparagine; Phenylalanyl-Phenylalaninyl-Threonine; Phenylalanyl-Prolyl-Arginine; Phenylalanyl-Seryl-Tryptophan; Phenylalanyl-Threonyl-Lysine; Phenylalanyl-Tryptophanyl-Leucine; Phenylalanyl-Tyrosine; Phenylalanyl-Tyrosinyl-Glutamine; Phenylalanyl-Tyrosinyl-Lysine.
Boundary reactions, extracellular, closed by default: Prolyl-Arginyl-Aspartate; Prolyl-Arginyl-Cysteine; Prolyl-Asparaginyl-Cysteine; Prolyl-Cysteine; Prolyl-Glutaminyl-Proline; Prolyl-Glutamatsyl-Lysine; Prolyl-Histidine; Prolyl-Leucyl-Arginine; Prolyl-Lysyl-Proline; Prolyl-Phenylalanine; Prolyl-Prolyl-Arginine; Prolyl-Prolyl-Proline; Prolyl-Tryptophanyl-Lysine; Prolyl-Tryptophanyl-Threonine; Prolyl-Valyl-Glutamine; Seryl-Arginyl-Alanine; Seryl-Arginyl-Tryptophan; Seryl-Cysteinyl-Arginine; Seryl-Glycyl-Glutamate; Seryl-Lysyl-Histidine; Seryl-Phenylalanyl-Lysine; Seryl-Tryptophanyl-Histidine; Threonyl-Arginyl-Tyrosine; Threonyl-Asparaginyl-Tyrosine; Threonyl-Glutaminyl-Glutamate; Threonyl-Glutaminyl-Tyrosine; Threonyl-Histidinyl-Histidine; Threonyl-Isoleucyl-Arginine; Threonyl-Methionyl-Arginine; Threonyl-Phenylalanyl-Arginine; Threonyl-Seryl-Arginine; Threonyl-Threonyl-Arginine; Threonyl-Tyrosyl-Methionine; Tryptophanyl-Alanyl-Proline; Tryptophanyl-Arginyl-Alanine; Tryptophanyl-Aspartyl-Aspartate; Tryptophanyl-Glutaminyl-Glutamine; Tryptophanyl-Glutamyl-Glycine; Tryptophanyl-Glutamyl-Leucine; Tryptophanyl-Glutamyl-Proline; Tryptophanyl-Glutamyl-Tyrosine; Tryptophanyl-Glycyl-Leucine; Tryptophanyl-Glycyl-Phenylalanine; Tryptophanyl-Glycyl-Valine; Tryptophanyl-Histidyl-Methionine; Tryptophanyl-Isoleucyl-Lysine; Tryptophanyl-Isoleucyl-Tryptophan; Tryptophanyl-Leucyl-Valine; Tryptophanyl-Lysine; Tryptophanyl-Methionyl-Arginine; Tryptophanyl-Methionyl-Valine; Tryptophanyl-Phenylalanine; Tryptophanyl-Prolyl-Glycine; Tryptophanyl-Prolyl-Leucine; Tryptophanyl-Prolyl-Valine; Tryptophanyl-Seryl-Tyrosine; Tryptophanyl-Threonyl-Glutamate; Tryptophanyl-Threonyl-Isoleucine; Tryptophanyl-Threonyl-Tyrosine; Tryptophanyl-Tyrosyl-Glutamine; Tryptophanyl-Tyrosyl-Tyrosine; Tryptophanyl-Valyl-Aspartate; Tyrosyl-Alanine; Tyrosyl-Alaninyl-Phenylalanine; Tyrosyl-Arginyl-Glutamate; Tyrosyl-Arginyl-Serine; Tyrosyl-Aspartyl-Arginine; Tyrosyl-Cysteinyl-Glycine; Tyrosyl-Cysteinyl-Threonine; Tyrosyl-Glutamate; Tyrosyl-Leucyl-Arginine; Tyrosyl-Phenylalanyl-Tyrosine; Tyrosyl-Threonine; Tyrosyl-Tryptophanyl-Phenylalanine; Tyrosyl-Tyrosine; Tyrosyl-Valyl-Methionine; Valyl-Arginyl-Glycine; Valyl-Histidyl-Asparagine; Valyl-Leucyl-Phenylalanine; Valyl-Lysyl-Tyrosine; Valyl-Phenylalanyl-Arginine; Valyl-Prolyl-Tryptophan; Valyl-Seryl-Arginine; Valyl-Tryptophanyl-Phenylalanine; Valyl-Tryptophanyl-Valine; Valyl-Valine; Tryptophanyl-Glycyl-Aspartate; Hexanoate (N-C6:0); core 4; glcnac-alpha-1,4-core 1; cis-aconitate; O-methylhippurate; glycogenin G4G4; 5beta-cholestane-3alpha,7alpha,26-triol; 7alpha-hydroxycholest-4-en-3-one; 7alpha,12alpha-dihydroxycholest-4-en-3-one; Glycylleucine; Glycyl-Phenylalanine; maltohexaose; 3-methylcrotonoylglycine; N-Acetyl-Tyrosine; Vanil-Lactate; N-Acetylvanilalanine; 2-Hydroxy-3-Methyl-Valerate; 2-Methyl-3-Hydroxy-Butyrate; 2-Methyl-3-Hydroxy-Valerate; 3-Methyl-Glutaconate; 3-Methyl-Glutarate; Propionyl-Glycine; Mevalonate-Lactone; Tiglyl Glycine; Glutaconate; 3-Hydroxyisovaleric Acid; 3-Hydroxy-Adipate; 3-Hydroxy-Sebacic Acid; 3-Hydoxy-Suberic Acid; 5-Hydroxyhexanoic Acid; 7-Hydroxy-Octanoate; Ethylmalonic Acid; Hexanoyl-Glycine; Methyl-Succinate; Suberyl-Glycine; 7Z,10Z-Hexadecadienoic Acid; (Z,Z,Z)-7,10,13-Hexadecatrienoic Acid; Trans-Delta-2-Heptadecanoic Acid; Trans,Cis,Cis-2,11,14-Eicosatrienoic Acid; 5,8,11,14,17-Eicosapentenoic Acid; succinate semialdehyde; 16alpha-hydroxydehydroepiandrosterone; 2-hydroxyestradiol-17beta; 2-methoxyestrone; cholesterol-ester-palm; 15-deoxy-prostaglandin J2; tryptamine; N-methylsalsolinol; S-adenosylmethioninamine; apoB100; apoC1; apoC2; apoC3; Dopamine-4-O-Glucuronide; Dopamine-3-O-Glucuronide; 4-S-Glutathionyl-5,6-Dihydroxyindoline; 5-S-Cysteinyldopamine; 5-S-glutathionyl-dopamine; 1,2-dehydrosalsolinol; GD3; GD2; GD1a; 5-S-glutathionyl-L-dopa.
Boundary reactions, extracellular, closed by default: 5-S-Cysteinylglycine Dopa; 5-S-cysteinyldopa; Galactosyl Glucosyl Ceramide; Ganglioside Gm1; GM1b; GD1b; GT1b; 3-Dehydrochenodeoxychollyc acid; 7oxo-3alpha-hydroxy-5beta-cholan-24-oic acid; 3-Dehydrocholic acid; 3oxo-7alpha,12alpha-Dihydroxy-5beta-cholan-24-oic acid; 3-dehydro-Deoxycholate; 3-dehydro-Lithocholate; Cholic acid-24glucuronide, CA-24G; Cholic acid 3-sulfate; Chenodeoxycholic acid-24glucuronide, CDCA-24G; Chenodeoxycholic acid-3glucuronide, CDCA-3G; Deoxycholic acid-24glucuronide, CDA-24G; Deoxycholic acid-3glucuronide, CDA-3G; Deoxycholic acid 3-sulfate; Glycocholic acid 3-sulfate; Glycochenodeoxycholic acid 3-sulfate; Glycodeoxycholic acid 3-sulfate; Glycoursodeoxycholic acid 3-sulfate; Hyocholic acid-24glucuronide, HCA-24G; Hyocholic acid-6glucuronide, HCA-6G; Hyodeoxycholic acid-24glucuronide, HDCA-24G; Hyodeoxycholic acid-6glucuronide, HDCA-6G; Hyocholic acid; gamma-Muricholate; Lithocholic acid-24glucuronide, CDCA-24G; Lithocholic acid-3glucuronide, CDCA-3G; Lithocholic acid 3-sulfate; Taurocholic acid 3-sulfate; Taurochenodeoxycholic acid 3-sulfate; Taurodeoxycholic acid 3-sulfate; Taurohyocholic acid; N-(3alpha,6alpha,7alpha-Trihydroxy-5beta-cholan-24-oyl)taurine; Tauroursodeoxycholic acid 3-sulfate; 12-HT or M-VI, 12-hydroxy tacrolimus; 13,31-O-Didesmethyl-tacrolimus; 13-O-desmethyl tacrolimus, 13-DMT or M-I; 1,4-Dihydroxy-midazolam; 13,15-O-didesmethyl tacrolimus; 15,31-O-Didesmethyl-tacrolimus; 15-DMT or M-III, 15-O-desmethyl tacrolimus; 1-hydroxy S-ibuprofen; 1-hydroxy S-ibuprofen-glucuronide; 1'-OH-midazolam-glucuronide; 1'-OH-midazolam; 2-hydroxy-atorvastatin-acid / ortho-hydroxy-atorvastatin acid; 2-hydroxy-atorvastatin-acyl-glucuronide; 2-hydroxy-atorvastatin-lactone / ortho-hydroxy-atorvastatin lactone; 2-hydroxy-atorvastatin-lactone-glucuronide; 2-hydroxy-R-ibuprofen; 2-hydroxy-S-ibuprofen; 2-hydroxy S-ibuprofen-glucuronide; 31-DMT or M-II, 31-O-desmethyl tacrolimus; 3'-alpha,5'beta-dihydroxy-pravastatin / 3'-alpha5'beta6'beta-trihydroxy pravastatin; 3',5'-dihydrodiol-simvastatin-lactone form; 3-hydroxy R-ibuprofen; 3-hydroxy S-ibuprofen; 3-hydroxy S-ibuprofen-glucuronide; 3''-hydroxy-lovastatin acid form; 3'-hydroxy-simvastatin-acid form; 3-alpha-iso-pravastatin; 3-hydroxy-acetaminophen; 4-beta-OH-gliclazide; 4-hydroxy-atorvastatin-acid / para-hydroxy-atorvastatin acid; 4-hydroxy-atorvastatin-lactone / para-hydroxy-atorvastatin lactone; 4-OH-midazolam-glucuronide; 4-OH-midazolam; 3-keto-5,6,-dihydroxy-pravastatin; 5,6-epoxy-3-alpha-iso-pravastatin; 5-hydroxy-fluvastatin; 5-hydroxy-fluvastatin-glucuronide; 6-alpha-OH-gliclazide; 6-beta-OH-gliclazide; 6-beta-OH-gliclazide-glucuronide; 6'-beta-carboxy-simvastatin-acid form; 6-epipravastatin; 6'-beta-hydroxy-lovastatin lactone form; 6'-beta-hydroxy-methyl-simvastatin-acid form; 6'-beta-hydroxy simvastatin acid; 6'-exomethylene-lovastatin-acid form; 6'-exomethylene-lovastatin lactone form; 6-hydroxy-fluvastatin; 6-hydroxy-fluvastatin-glucuronide; 7-alpha-OH-gliclazide; 7-beta-OH-gliclazide; 7-beta-OH-gliclazide-glucuronide; 7-hydroxy-3-alpha-iso-pravastatin; acetaminophen/paracetamol; Acetaminophen glucuronide; acetaminophen-glutathione-conjugate; AM19 (cyclosporine); AM1A4N (cyclosporine); AM1Ac (cyclosporine); AM1A (cyclosporine); AM1AL (cyclosporine); AM1c4N9 (cyclosporine); AM1c9 (cyclosporine); AM1c (cyclosporine); AM1c-glucuronide (cyclosporine); AM1 (cyclosporine); AM4N9 (cyclosporine); AM4N (cyclosporine); AM9 (cyclosporine); atorvastatin-acid; atorvastatin-lactone; R-carboxy ibuprofen; S-carboxy ibuprofen; S-carboxy ibuprofen glucuronide; carboxy-gliclazide; cerivastatin; cerivastatin-M1; cerivastatin-M23; cerivastatin-M24; cyclosporine; cyclosporine-sulphate; cysteine-conjugate-acetaminophen; deoxy-fluvastatin-dinor; N-desisopropyl-fluvastatin; dehydro-gliclazide; 31-O-Desmethyl,19-Hydroxy,37, 39-Epoxy-tacrolimus; fluvastatin; des-isopropyl-dihydro-fluvastatin-tetranor; des-isopropyl-dihydro-fluvastatin-tetranor-glucuronide; glucuronide-conjugate of 3-methoxy-acetaminophen; Gliclazide; glucuronide-thiomethyl-acetaminophen conjugate; ibuprofen-R; ibuprofen-S; ibuprofen acyl glucuronide; 3'-hydroxy-iso-delta-4',5'-hydroxy acid form of lovastatin; Losartan-E3174/ losartan-M6; Losartan; Losartan-N1-glucuronide; Losartan-M1; Losartan-M2; Losartan-M4 (glucuronide derivative); Losartan-M5; Losartan-N2-glucuronide / Losartan-M7; lovastatin lactone form; Midazolam; Midazolam-glucuronide; acetaminophen-mercapturate-conjugate/N-acetyl-cysteine-acetaminophen; Methyl-hydroxy-gliclazide; N-desmethyl-rosuvastatin; acid metabolite of nifedipine; lactone form of nifedipine; Nitropyridine metabolite of nifedipine; hydroxy metabolite of nifedipine; oxypurinol-1-riboside.
Boundary reactions, extracellular, closed by default: oxypurinol-7-riboside; des-isoproylpropionic-acid-fluvastatin; pitavastatin; pitavastatin-lactone; pitavastatin-M3; pravastatin glucuronide; rosuvastatin; rosuvastatin-5S-lactone; sulphate-conjugate-3-methoxy-acetaminophen; simvastatin lactone form; simvastatin dihydroxy acid form; sulphate-conjugate of thiomethyl-acetaminophen; sulphate-conjugate-acetaminophen; Tacrolimus; taurine conjugate of S-ibuprofen; threo-isomer of fluvastain; trans-lactone-fluvastatin; Torasemide; Torasemide-M1; Torasemide-M3; Torasemide-M5; triol metabolite of pravastatin; thiomethyl-sulphoxide-acetaminophen-glucuronide; thiomethyl-sulphoxide-acetaminophen-sulphate; 1-alpha,25-dihydroxyvitamin D2; 1,2-diacylglycerol-chylomicron pool; fatty acid-chylomicron pool; 1-acylglycerol-chylomicron pool; 1,2-diacylglycerol-VLDL pool; fatty acid-VLDL pool; 1-acylglycerol-VLDL pool; fatty acid-uptake pool; 7-palmitoleic acid; henicosanoic acid; carbonate; 20-hydroxy-arachidonate; steroids; xenobiotics; 1,2-diacylglycerol-LD-PC pool; N-formyl-L-glutamate; dehydrocholic acid; omega-muricholic acid; taurohyocholic acid; glycohyocholic acid; glycohyodeoxycholic acid; glycodehydrocholic acid; hyocholic acid; tauro-omega-muricholic acid; taurodehydrocholic acid; tauro-hyodeoxycholic acid.
Boundary reactions, extracellular, both ways: TAG-extraction; propanoate; butyrate; valeric acid; hexanoic acid; octanoic acid; decanoic acid; glucose; linoleate; linolenate; phytanic acid; histidine; isoleucine; leucine; lysine; methionine; phenylalanine; threonine; tryptophan; valine; H2O; O2; HDL; LDL; LDL remnant; CO2; alanine; asparagine; glutamine; tyrosine; cysteine; arginine; glycine; proline; serine; aspartate; glutamate; Pi; NH3; sulfate; urate; Fe2+; HCO3-; H+; choline; ethanolamine; glycerol; acetate; ornithine; sulfite; methylimidazoleacetic acid; 4-aminobutyrate; dopamine; noradrenaline; 5-hydroxy-L-tryptophan; adrenaline; Fe3+; D-aspartate; D-alanine; ethanol; 5-formyl-THF; lactose; H2S; 1-methylnicotinamide; thiamin-PPP; heme; biotin; biocytin; keratan sulfate I; keratan sulfate II (core 2-linked); keratan sulfate II (core 4-linked); chondroitin sulfate B - dermatan sulfate (IdoA2S-GalNAc4S) proteoglycan; chondroitin sulfate C (GalNAc6S-GlcA) proteoglycan; chondroitin sulfate D (GlcNAc6S-GlcA2S) proteoglycan; hyaluronate; n2m2nmasn; sialyl-Tn antigen; estradiol-17beta 3-glucuronide; sarcosine; acetoacetate; pyruvate; (R)-3-hydroxybutanoate; L-lactate; D-lactate; mannose; xylitol; fructose; galactose; nicotinate; riboflavin; pyridoxine; pantothenate; folate; retinol; iodide; nitrite; chloride; alpha-tocopherol; alpha-tocotrienol; gamma-tocopherol; ITP; dITP; ascorbate; thiamin; hydrogen-cyanide; homoserine; leukotriene F4; oxalate; lipoic acid; glucosamine; selenate; 1-organyl-2-lyso-sn-glycero-3-phosphocholine; citrulline; D-xylose; glycophosphatidylinositol-(GPI)-anchored-protein-precursor; 13-cis-retinoyl-glucuronide; 24R,25-dihyoxyvitamin D2; 25-hydroxyvitamin D2; calcidiol; 2-hydroxybutyrate; 2-methylcitrate; 3,4-dihydroxyphenylethyleneglycol; L-dopa; cGMP; L-3-amino-isobutanoate; D-3-amino-isobutanoate; 4-hydroxy-debrisoquine; 4-hydroxyphenylacetate; isocaproic-aldehyde; 4-pyridoxate; 5-alpha-dihydrotestosterone; 5alpha-dihydrotestosterone-sulfate; pentaglutamyl-folate(DHF); 5-hydroxy-omeprazole; 5-methyl-THF; heptaglutamyl-folate(DHF); L-arabitol; acetaldehyde; acetone; adenine; adenosine; ADP; ADP-ribose-2-phosphate; etiocholan-3alpha-ol-17-one 3-glucuronide; AKG; beta-alanine; aldosterone; AMP; androsterone; androsterone-glucuronide.
Boundary reactions, extracellular, both ways: antipyrine; 20alpha-hydroxy-4-pregnen-3-one; aquacob(III)alamin; L-arabinose; bilirubin-bisglucuronoside; bilirubin; cAMP; beta-carotene; (-)-trans-carveol; cys-gly; cholate; glycocholate; taurocholate; glycochenodeoxycholate; taurochenodeoxycholate; cholesterol; citrate; CMP; CO; creatine; cytosine; L-carnitine; cortisol; corticosterone; cytidine; deoxycytidine; debrisoquin; dehydroascorbic acid; dehydroepiandrosterone sulfate; dihydrofolate; edaravone; 2,6-dimethylheptanoyl-carnitine; dopamine-3-O-sulfate; deoxyuridine; estradiol-17beta; estrone 3-sulfate; formate; fucfucfucgalacglc13galacglcgal14acglcgalgluside heparan sulfate; globoside; GD1beta; GDP; betaine; glycerate; GMP; GQ1b; GQ1balpha; guanosine; GSSG; GSH; GTP; H2O2; hypoxanthine; IMP; inositol; inosine; cystine; leukotriene B4; leukotriene C4; LTD4; leukotriene E4; limonene; maltose; methanol; L-metanephrine; methylglyoxal; NAD+; NADP+; nicotinamide; NO; norepinephrine sulfate; O2-; omeprazole; phenylacetylglutamine; progesterone; prostaglandin D2; prostaglandin E1; prostaglandin E2; prostaglandin F2alpha; pyridoxamine; pyridoxal; ribitol; retinoate; retinoyl-glucuronide; ribose; sphinganine-1-phosphate; sphingosine-1-phosphate; serotonin; succinate; sucrose; taurine; thiocyanate; THF; thymidine; thyroxine; triiodothyronine; testosterone; thiosulfate; thromboxane A2; UDP; UMP; uracil; urea; uridine; vitamin D2; vitamin D3; XTP; estriol; etiocholanolone; D-ornithine; D-arginine; creatinine; glucose-1,6-bisphosphate; L-iduronic acid; D-glucitol; G00032; orotate; pyridoxal-phosphate; xanthurenate; homovanillate; coproporphyrin I; coproporphyrin III; gpi_sig; dgpi_prot heparan sulfate; dem2emgacpail_prot heparan sulfate; mem2emgacpail_prot heparan sulfate; m3gacpail_prot heparan sulfate; spermine; glycogen; adrenic acid; eicosanoate; arachidonate; ATP; DPA; DHA; 1,2-diacylglycerol-LD-TAG pool; (4Z,7Z,10Z,13Z,16Z)-DPA; dihomo-gamma-linolenate; omega-3-arachidonic acid; elaidate; (S)-Glycerate; palmitate; palmitolate; cerotic acid; histamine; margaric acid; lignocerate; gamma-linolenate; 2-lysolecithin pool; 1-acylglycerol-3P pool; nervonic acid.
Boundary reactions, extracellular, both ways: stearate; oleate; PC-LD pool; PG-CL pool; Phytanate; PS-LD pool; pentadecylic acid; retinyl-ester; stearidonic acid; TAG-VLDL pool; (6Z,9Z,12Z,15Z,18Z,21Z)-THA; (9Z,12Z,15Z,18Z,21Z)-TPA; (6Z,9Z,12Z,15Z,18Z)-TPA; (9Z,12Z,15Z,18Z)-TTA; EPA; myristic acid; cis-vaccenic acid; 4-aminobutanal; dGMP; dGTP; DHAP; FAD; formaldehyde; glucose-1-phosphate; 3-ketolactose; uroporphyrinogen I; coproporphyrinogen I; GM2; PRPP; UDP-glucose; CDP; antichymotrypsin; apoA1; fibrinogen; Chenodeoxycholate; taurolithocholate; glycolithocholate; tauroursodeoxycholate; glycoursodeoxycholate; sulfochenodeoxycholate; lithocholate; ursodeoxycholate; sulfoglycolithocholate; sulfotaurolithocholate; reverse triiodthyronine; prostaglandin A1; prostaglandin A2; prostaglandin B2; prostaglandin F1alpha; prostaglandin G2; hypothiocyanite; Cyanosulfurous Acid Anion; Cyanate; 2,3-cyclic-UMP; 3-UMP; hypochlorite; nitryl-chloride; gamma-CEHC-glucuronide; gamma-carboxyethyl-hydroxychroman; ceramide pool; hepoxilin A3; 3-Hydroxy Butyryl Carnitine; 3-Hydroxydodecanoylcarnitine; 3-Hydroxydecanoylcarnitine; 3-Hydroxyhexadecenoylcarnitine; 3-Hydroxyhexadecanoylcarnitine; 3-Hydroxy-Isovaleryl Carnitine; 3-Hydroxyoctadecadienoylcarnitine; 3-Hydroxyoctadecanoyl Carnitine; 3-Hydroxy-Tetradecanoyl Carnitine; 3-Hydroxy Tetradecenoyl-7-Carnitine; 3-Hydroxy Trans7,10-Hexadecadienoyl Carnitine; 3-Hydroxy Trans5,8Tetradecadienoyl Carnitine; Decanoyl Carnitine; Sebacoyl Carnitine; Dodecanedioyl Carnitine; Hexadecanedioic Acid Mono-L-Carnitine Ester; O-butanoylcarnitine; Tiglyl Carnitine; Glutaryl Carnitine; Hexanoyl Carnitine; Adipoyl Carnitine; L-octanoylcarnitine; Suberyl Carnitine; cis-erucic acid; behenic acid; Docosanedioicacid; Isovaleryl Carnitine; trans-4-hydroxy-L-proline; D-alanyl-D-alanine; carnosine; 3alpha,12alpha-dihydroxy-5beta-cholanate; Glycyl-Glycine; Glycylsarcosine; Leucylleucine; taurodeoxycholate; FMN; ubiquinone; ubiquinol; 4-hydroxyphenylpyruvate; 3-methyl-2-oxobutyrate; 2-oxo-3-methylvalerate; 4-methyl-2-oxopentanoate; 5-oxoproline; SAH; anthranilate; 2-phospho-D-glycerate; 5-hydroxyindoleacetate; phosphocholine; L-cystathionine; dCMP; dimethylglycine; ethanolamine-phosphate; sn-glycerol-3-PC; glyceraldehyde; guanidinoacetate; homocysteine; isocitrate; 4-hydroxy-2-quinolinecarboxylic acid; L-2-aminoadipate; kynurenine; PEP; quinolinate; xanthosine; 3-phospho-D-glycerate; 3-hydroxyanthranilate; UDP-glucuronate; 3-hydroxy-L-kynurenine; nicotinate ribonucleotide; sn-glycerol-3-phosphate; argininosuccinate; O-acetylcarnitine; O-propanoylcarnitine; (6Z,9Z)-octadecadienoylcarnitine; octadecenoylcarnitine(5); stearoylcarnitine; L-palmitoylcarnitine; palmitoleoyl-carnitine; 8,9-EET; 12(S)-HPETE; 15(S)-HPETE; 15-Keto-Prostaglandin F2A; 21-hydroxypregnenolone; 2-oxoadipate; 4-hydroxyphenyllactate; 3-hydroxyisobutyrate; hydracrylate; 3-(3-Hydroxy-Phenyl)Propionate Hydroxy Derivative Glucuronide; 3-Methylhistidine; 4-acetamidobutanoate.
Boundary reactions, extracellular, both ways: gamma-butyrobetaine; 5,6-Dihydrouracil; 5(S)-HPETE; provitamin D3; Acetyl-Glycine; N-acetylornithine; Acetyl-Threonine; Adipic Acid; SAM; (S)-2-aminobutanoate; N-acetylmethionine; 13(S)-HPODE; 5(S)-HETE; prostaglandin J2; lipoxin A4; anandamide; 5,6-EET; 11,12-EET; 14,15-EET; 9(10)-EpOME; 12(13)-EpOME; 6-oxo-prostaglandin F1alpha; beta-hydroxy-beta-methylbutyrate; 3-O-methyldopa; 6-trans-LTB4; 15(S)-HETrE; 15-deoxy-PGD2; androsterone sulfate; 15(S)-HEPE; leukotriene B5; 14,15-DiHETE; cortisone; Dodecanedioic Acid; methylmalonate; Hexadecanediocacid; homogentisate; homocarnosine; Homocitrulline; hexanoyl-CoA; L-pipecolate; (R)-mevalonate; L-hydroxylysine; Sebacicacid; Suberic Acid; N6,N6,N6-trimethyl-L-lysine; tetradecenoylcarnitine(5); thromboxane B2; urocanate; 10-HETE; 1-Vaccenoyl-Cholesterol, Cholesterol-Ester (18:1, Delta 11); 1-Linoleoyl-Cholesterol, Cholesterol-Ester (18:2, Delta 9, 12); 1-Gamma-Linolenoyl-Cholesterol, Cholesterol-Ester (18:3, Delta 6, 9, 12); Cholesteryl Arachidonate, Cholesterol-Ester (20:4, Delta 5,8,11,14); 1-Timnodnoyl-Cholesterol, Cholesterol-Ester (20:5, Delta 5,8,11,14,17); Cholesteryl Docosahexanoate, Cholesterol-Ester (22:6, Delta 4,7,10,13,16,19); 3-(3-Hydroxy-Phenyl)Propionate; 3-methoxytyramine; 5-aminolevulinate; D-Arabitol; allantoin; cis-gondoic acid; lauric acid; glycolate; phenylacetate; 3-phosphoserine; (9E)-tetradecenoic acid; hippurate; benzoate; normetanephrine; 16alpha-hydroxyestrone; retinal; maltotetraose; L-Prolinylglycine; dihydrobiopterin; tetrahydrobiopterin; Glutaminyl-Asparaginyl-Leucine; Glutamyl-Tryptophanyl-Alanine; Lysyl-Glutamyl-Glutamate; Prolyl-Histidyl-Tyrosine; SM pool; L-Homocystine; F1alpha; de-Fuc form of PA6 (wo peptide linkage); N-acetylgalactosamine; N-acetylneuraminate; creatine-phosphate; azelaic acid; 3alpha,7alpha-dihydroxy-5beta-cholestanate; 3alpha,7alpha,12alpha-trihydroxy-5beta-cholestanate; 7-Ketolithocholate; 2-oxobutyrate; D-gluconic acid; fumarate; Glycylproline; malate; PPi; indoleacetate; NH4+; galactitol; D-glucarate; glucuronate; putrescine; spermidine; xanthine; 4-hydroxybenzoate; 3,4-dihydroxyphenylacetate; phenylpyruvate; tyramine; 2-hydroxyphenylacetate; lanosterol; vanillylmandelate; glyoxalate; 2-methylbutyrylglycine; isovalerylglycine; Succinylacetone; 2-Hydroxy-Isovalerate; 3-Hydroxy-3-Methyl-Glutarate; 3-Hydroxy-Glutarate; 4-Hydroxy-Butyrate; isobutyrylglycine; N-acetyl-L-cysteine; 4-coumarate; 15(R)-HEPE; ecgonine-methyl ester; 12-hydroxy-arachidonate; 18-hydroxy-arachidonate; squalene; 5-guanidino-2-oxopentanoate; 4-androstene-3,17-dione; dehydroepiandrosterone; 5alpha-androstane-3,17-dione; 5alpha-androstane-3alpha,17beta-diol; estrone; 2-hydroxyestrone; 2-methoxyestradiol-17beta; 21-hydroxyallopregnanolone; 11-deoxycortisol; 11-deoxycorticosterone; pregnenolone; allopregnanolone; 17alpha-hydroxyprogesterone; 17alpha-hydroxypregnenolone; 5alpha-pregnane-3,20-dione; pregnenolone sulfate; 17alpha-hydroxypregnenolone sulfate; 24-hydroxycholesterol; 26-hydroxycholesterol; 25-hydroxycholesterol; desmosterol; cholesterol-sulfate.
Boundary reactions, extracellular, both ways: 3-iodo-L-tyrosine; 3,5-diiodo-L-tyrosine; 13-cis-retinoate; 9-cis-retinoate; 2,5-dihydroxybenzoate; 3,4-dihydroxymandelate; formyl-N-acetyl-5-methoxykynurenamine; peroxynitrite; (18R)-HEPE; 5(S)-HEPE; 5,15-DiHETE; 11-dehydro-thromboxane B2; 4-hydroxy-2-nonenal; homocysteine-thiolactone; gamma-glutamyl-cysteine; N8-acetylspermidine; 5-methoxytryptophol; melatonin; 6-hydroxymelatonin; picolinic acid; salsolinol; uroporphyrin I; N-methylhistamine; porphobilinogen; 1,3-diaminopropane; methylamine; propane-1,2-diol; L-xylulose; D-xylulose; malonic-dialdehyde; sphingosine; hexadecenoylcarnitine(9); imidazole-4-acetate; 5-hydroxytryptophol; 5,10-methylene-THF; protoporphyrin; aminoacetone; quinonoid dihydrobiopterin; sphinganine; selenomethionine; N1-acetylspermidine; calcitriol; pristanic acid; 12,13-hydroxyoctadec-9(z)-enoate; 9,10-hydroxyoctadec-12(Z)-enoate; fructose-1,6-bisphosphate; cocaine; 5-amino-2-oxopentanoic acid; apoE; Dopamine 4-O-Sulphate; 6,7-dihydroxy-1,2,3,4-tetrahydroisoquinoline; glucosylceramide pool; GM3; CMP-N-acetylneuraminate; 3,4-Dihydroxyphenylethanol; PI pool; 12(S)-HHT; GA1; NADH; Ursodeoxycholic acid 3-sulfate; 3'-S-hydroxy-pravastatin; 3'-S-hydroxy-pravastatin-tetranor; allopurinol; desacyl dehydro-pravastatin; oxypurinol; pravastatin; 2-arachidonoylglycerol; TAG-chylomicron pool; (10Z)-heptadecenoic acid; (11Z,14Z)-eicosadienoic acid; (11Z,14Z,17Z)-eicosatrienoic acid; (13Z)-eicosenoic acid; (13Z)-octadecenoic acid; (13Z,16Z)-docosadienoic acid; (7Z)-octadecenoic acid; (7Z)-tetradecenoic acid; 10,13,16,19-docosatetraenoic acid; 10,13,16-docosatriynoic acid; 12,15,18,21-tetracosatetraenoic acid; 13,16,19-docosatrienoic acid; 8,11-eicosadienoic acid; 9-eicosenoic acid; 9-heptadecylenic acid; cis-cetoleic acid; mead acid; nonadecylic acid; physeteric acid; tricosanoic acid; tridecylic acid; ximenic acid; bile-PC pool; retinyl palmitate; biomass; chenodiol; LacCer pool; arachidonate derivatives.

Subsystem: Exchange/demand reactions